# De Novo Triacylglycerol Biosynthesis TG(15:0/22:6(4Z,7Z,10Z,13Z,16Z,19Z)/18:0) (SMP0151770)

Organism: Bos taurus
Category: Metabolite Pathway / Metabolic
Propagated by homology from SMP0017590

## Description
A triglyceride (TG, triacylglycerol, TAG, or triacylglyceride) is an ester derived from glycerol and three fatty acids. Triglycerides are the main constituents of body fat in humans and other animals, as well as vegetable fat. They are also present in the blood to enable the bidirectional transference of adipose fat and blood glucose from the liver, and are a major component of human skin oils. (Wikipedia) De novo biosynthesis of triglycerides is also known as the phosphatidic acid pathway, and it is mainly associated with the liver and adipose tissue. All membrane-localized enzymes are coloured dark green in the image. First, dihydroxyacetone phosphate (or glycerone phosphate) from glycolysis is used by the cytosolic enzyme glycerol-3-phosphate dehydrogenase [NAD(+)] to synthesize sn-glycerol 3-phosphate. Second, the mitochondrial outer membrane enzyme glycerol-3-phosphate acyltransferase esterifies an acyl-group to the sn-1 position of sn-glycerol 3-phosphate to form 1-acyl-sn-glycerol 3-phosphate (lysophosphatidic acid or LPA). The next three steps are localized to the endoplasmic reticulum membrane. The enzyme 1-acyl-sn-glycerol-3-phosphate acyltransferase converts LPA into phosphatidic acid (1,2-diacyl-sn-glycerol 3-phosphate) by esterifying an acyl-group to the sn-2 position of the glycerol backbone. Next, magnesium-dependent phosphatidate phosphatase catalyzes the conversion of phosphatidic acid into diacylglycerol. Last, the enzyme diacylglycerol O-acyltransferase synthesizes triacylglycerol from diacylglycerol and a fatty acyl-CoA.

## Reactions among these elements
1. Dihydroxyacetone phosphate + NADH => Glycerol 3-phosphate + NAD; catalyst: Glycerol-3-phosphate dehydrogenase [NAD(+)], cytoplasmic (GPD1)
2. Pentadecanoyl-CoA + Glycerol 3-phosphate => Coenzyme A + LysoPA(15:0/0:0); catalyst: Glycerol-3-phosphate acyltransferase (GNPAT), glycerol-3-phosphate acyltransferase
3. LysoPA(15:0/0:0) + Docosahexaenoyl-CoA => Coenzyme A + PA(15:0/22:6(4Z,7Z,10Z,13Z,16Z,19Z)); catalyst: 1-Acyl-sn-glycerol-3-phosphate acyltransferase (AGPAT1)
4. PA(15:0/22:6(4Z,7Z,10Z,13Z,16Z,19Z)) + Water => DG(15:0/22:6(4Z,7Z,10Z,13Z,16Z,19Z)/0:0) + Phosphate; catalyst: Phosphatidate phosphatase
5. DG(15:0/22:6(4Z,7Z,10Z,13Z,16Z,19Z)/0:0) + Stearoyl-CoA => TG(15:0/22:6(4Z,7Z,10Z,13Z,16Z,19Z)/18:0) + Coenzyme A; catalyst: Diacylglycerol O-acyltransferase

## Proteins
Glycerol-3-phosphate dehydrogenase [NAD(+)], cytoplasmic (GPD1, Q5EA88)

## Metabolites
Coenzyme A; DG(15:0/22:6(4Z,7Z,10Z,13Z,16Z,19Z)/0:0); Dihydroxyacetone phosphate; Docosahexaenoyl-CoA; Glycerol 3-phosphate; Hydrogen Ion; LysoPA(15:0/0:0); NAD; NADH; PA(15:0/22:6(4Z,7Z,10Z,13Z,16Z,19Z)); Pentadecanoyl-CoA; Phosphate; Stearoyl-CoA; TG(15:0/22:6(4Z,7Z,10Z,13Z,16Z,19Z)/18:0); Water

## References
PMID 16305752, PMID 16276094, PMID 11860120, PMID 19393038, PMID 11827942, PMID 12077321